AGORA2 Bacteroides sp 2 2 4, a genome-scale metabolic model of Bacteroides sp 2 2 4: subsystems with one or two reactions

Aminobenzoate degradation
- 4-nitrophenyl phosphate(2-) + H2O -> H+ + phosphate + 4-Hydroxynitrobenzene, p-Nitrophenol in the cytosol. 4-Nitrophenyl phosphate phosphohydrolase (EC 3.1.3.1, 3.1.3.2, 3.1.3.41), encoded by 469590.5.peg.1344 or 469590.5.peg.2012 or 469590.5.peg.3476.

Phosphonate and phosphinate metabolism
- (2-Aminoethyl)phosphonate + Pyruvate -> L-alanine + Phosphonoacetaldehyde in the cytosol. 2 aminoethylphosphonate pyruvate transaminase (EC 2.6.1.37), encoded by 469590.5.peg.3319.

Glutathione metabolism
- L-cysteinylglycine + H2O -> L-cysteine + Glycine in the cytosol. Alanyl Aminopeptidase (Cys-Gly) (EC 3.4.11.1, 3.4.11.2, 3.4.11.23, 3.4.13.-, 3.4.13.18), encoded by 469590.5.peg.142 or 469590.5.peg.3626 or 469590.5.peg.3898 or 469590.5.peg.4361.

Beta-alanine metabolism
- L-aspartate + H+ -> beta-alanine + CO2 in the cytosol. Aspartate 1-Decarboxylase (EC 4.1.1.11, 4.1.1.15), encoded by 469590.5.1936.peg.

Benzoate degradation
- 2-Carboxy-2,5-dihydro-5-oxofuran-2-acetate + H+ -> 5-Oxo-4,5-dihydrofuran-2-acetate + CO2 in the cytosol. 4-carboxymuconolactone decarboxylase (EC 4.1.1.44), encoded by 469590.5.peg.4769.

Cholesterol metabolism
- Dimethylallyl diphosphate + Isopentenyl diphosphate -> Geranyl diphosphate + Diphosphate in the cytosol. Dimethylallyltranstransferase (EC 2.5.1.1), encoded by 469590.5.peg.2941 or 469590.5.peg.3207.
- Geranyl diphosphate + Isopentenyl diphosphate -> Farnesyl diphosphate + Diphosphate in the cytosol. Geranyltranstransferase (EC 2.5.1.10), encoded by 469590.5.peg.2941 or 469590.5.peg.3207.

Nucleotide sugar metabolism
- dTTP + D-Glucose 1-phosphate + H+ -> dTDP-glucose(2-) + Diphosphate in the cytosol. Glucose-1-Phosphate Thymidylyltransferase (EC 2.7.7.24), encoded by 469590.5.peg.3337 or 469590.5.peg.3794.
- dTDP-glucose(2-) -> dTDP-4-dehydro-6-deoxy-alpha-D-glucose(2-) + H2O in the cytosol. DTDPglucose 4, 6-Dehydratase (EC 4.2.1.46), encoded by 469590.5.peg.3336 or 469590.5.peg.3795.

Heparan sulfate degradation
- H2O + Lactulose -> D-Fructose + D-Galactose in the cytosol. B-galactosidase (Lactulose), encoded by 469590.5.1824_12.peg or 469590.5.2208_12.peg or 469590.5.4594_12.peg or 469590.5.4973_15.peg.

tRNA Charging
- ATP + L-glutamate + tRNA (Glu) -> AMP + L-Glutamyl-tRNA(Glu) + Diphosphate in the cytosol. Glutamyl-tRNA synthetase (EC 6.1.1.17), encoded by 469590.5.peg.4405.

Tetrahydrobiopterin metabolism
- GTP + H2O -> 7,8-dihydroneopterin 3-triphosphate(4-) + Formate + H+ in the cytosol. GTP Cyclohydrolase I (EC 3.5.4.16), encoded by 469590.5.4035_1.peg.

Miscellaneous
- CO2 + H2O <-> H+ + Bicarbonate in the cytosol. Carboxylic Acid Dissociation (EC 4.2.1.1), encoded by 469590.5.peg.204.

Squalene and cholesterol synthesis
- Isopentenyl diphosphate <-> Dimethylallyl diphosphate in the cytosol. Isopentenyl-Diphosphate D-Isomerase (EC 5.3.3.2), encoded by 469590.5.peg.4094.

Aminophosphonate metabolism
- H2O + Phosphonoacetaldehyde -> Acetaldehyde + phosphate in the cytosol. phosphonoacetaldehyde hydrolase (EC 3.11.1.1), encoded by 469590.5.peg.3320.

Others
- NADP+ + Protein dithiol <-> H+ + NADPH + Protein disulfide in the cytosol. NADPH protein-disulfide oxidoreductase, encoded by 469590.5.peg.1005 or 469590.5.peg.2234.
- H2O + Peptide-L-methionine + Oxidized thioredoxin <-> Peptide-L-methionine (R)-S-oxide + Reduced thioredoxin in the cytosol. Peptide-methionine thioredoxin-disulfide S-oxidoreductase, encoded by 469590.5.peg.389.

Lipoate metabolism
- ATP + Lipoate <-> lipoyl-AMP(1-) + Diphosphate in the cytosol. RE1944 (EC 2.3.1.65), encoded by 469590.5.peg.928.

Sulfur metabolism
- ATP + GTP + H2O + sulfate -> 5-adenylyl sulfate(2-) + GDP + phosphate + Diphosphate in the cytosol. Sulfate adenyltransferase (EC 2.7.7.4), encoded by 469590.5.peg.815 and 469590.5.peg.816.
- H+ + NADPH + Oxidized thioredoxin <-> NADP+ + Reduced thioredoxin in the cytosol. Thioredoxin reductase (EC 1.8.1.9), encoded by 469590.5.peg.1962.

Zeatin biosynthesis
- 2-[(2R,5Z)-2-Carboxy-4-methylthiazol-5(2H)-ylidene]ethyl phosphate <-> 4-Methyl-5-[2-(phosphonooxy)ethyl]-1,3-thiazole-2-carboxylate in the cytosol. Thiazole tautomerase (TenI), encoded by 469590.5.3907_3.peg.